Purine synthesis in Staphylococcus aureus subsp aureus VRS10
Subsystem of AGORA2 Staphylococcus aureus subsp aureus VRS10, a genome-scale metabolic model of Staphylococcus aureus subsp aureus VRS10, version 2.01. It holds 11 reactions and 12 genes.

reaction | equation | compartment | EC | gene rule | PMID
ADSL1r: adenylsuccinate lyase | N6-(1,2-Dicarboxyethyl)-AMP <=> AMP + Fumarate | cytosol | 4.3.2.2 | MQS_RS15060 | -
ADSL2r: adenylosuccinate lyase | (S)-2-[5-Amino-1-(5-phospho-D-ribosyl)imidazole-4-carboxamido]succinate <=> 5-Amino-1-(5-Phospho-D-ribosyl)imidazole-4-carboxamide + Fumarate | cytosol | 4.3.2.2 | MQS_RS15060 | -
AICART: Phosphoribosylaminoimidazolecarboxamide Formyltransferase | 10-Formyltetrahydrofolate + 5-Amino-1-(5-Phospho-D-ribosyl)imidazole-4-carboxamide <=> 5-Formamido-1-(5-phospho-D-ribosyl)imidazole-4-carboxamide + 5,6,7,8-Tetrahydrofolate | cytosol | 2.1.2.3 | 1116223.3.950_12.peg | -
IMPC: IMP Cyclohydrolase | Water + IMP <=> 5-Formamido-1-(5-phospho-D-ribosyl)imidazole-4-carboxamide | cytosol | 2.1.2.3, 3.5.4.10 | 1116223.3.950_12.peg | -
GLUPRT: Glutamine Phosphoribosyldiphosphate Amidotransferase | L-glutamine + Water + 5-Phospho-alpha-D-ribose 1-diphosphate => L-glutamate + Diphosphate + 5-Phospho-beta-D-ribosylamine | cytosol | 2.4.2.14 | 1116223.3.947.peg | -
PRAGS: phosphoribosylglycinamide synthetase | ATP + Glycine + 5-Phospho-beta-D-ribosylamine => ADP + N1-(5-Phospho-D-ribosyl)glycinamide + proton + hydrogenphosphate | cytosol | 6.3.4.13 | 1116223.3.951.peg | -
GARFTi: phosphoribosylglycinamide formyltransferase, irreversible | 10-Formyltetrahydrofolate + N1-(5-Phospho-D-ribosyl)glycinamide => N2-Formyl-N1-(5-phospho-D-ribosyl)glycinamide + proton + 5,6,7,8-Tetrahydrofolate | cytosol | 2.1.2.2 | 1116223.3.949_3.peg | -
PRFGS: Phosphoribosylformylglycinamidine Synthase | ATP + N2-Formyl-N1-(5-phospho-D-ribosyl)glycinamide + L-glutamine + Water => ADP + 2-(Formamido)-N1-(5-phospho-D-ribosyl)acetamidine + L-glutamate + proton + hydrogenphosphate | cytosol | 6.3.5.3 | 1116223.3.944_7.peg or 1116223.3.945_6.peg or 1116223.3.946_5.peg | -
PRAIS: phosphoribosylaminoimidazole synthase | ATP + 2-(Formamido)-N1-(5-phospho-D-ribosyl)acetamidine => ADP + 5-amino-1-(5-phospho-D-ribosyl)imidazole + 2 proton + hydrogenphosphate | cytosol | 6.3.3.1 | 1116223.3.948_8.peg | -
AIRC4: Phosphoribosylaminoimidazole carboxylase | 5-amino-1-(5-phospho-D-ribosyl)imidazole + ATP + Bicarbonate => 5-amino-1-(5-phospho-D-ribosyl)imidazole-4-carboxylate + ADP + proton + hydrogenphosphate | cytosol | 4.1.1.21 | 1116223.3.941_22.peg or 1116223.3.942_9.peg | -
PRASCSi: phosphoribosylaminoimidazolesuccinocarboxamide synthase | 5-amino-1-(5-phospho-D-ribosyl)imidazole-4-carboxylate + L-aspartate + ATP => (S)-2-[5-Amino-1-(5-phospho-D-ribosyl)imidazole-4-carboxamido]succinate + ADP + proton + hydrogenphosphate | cytosol | 6.3.2.6 | 1116223.3.943_10.peg | -